One subsystem of KBase model GCF_000011365.1, a genome-scale metabolic model of Bradyrhizobium diazoefficiens USDA 110: 39 reactions and 41 genes.
The model file names no subsystems; reactions are grouped by the subsystem or pathway that their identifiers have in BiGG, VMH, KEGG or MetaCyc, so a group may be only a fragment of its pathway.

- ATP + CMP + H+ <=> ADP + CDP in the cytosol. ATP:CMP phosphotransferase (EC 2.7.4.14, 2.7.4.25), encoded by blr0739.
- CDP + trdrd => H2O + dCDP + trdox in the cytosol. 2'-Deoxycytidine diphosphate:oxidized-thioredoxin 2'-oxidoreductase (EC 1.17.4.1), encoded by bll0006 or bll0007.
- ATP + dCDP <=> ADP + dCTP in the cytosol. ATP:dCDP phosphotransferase (EC 2.7.4.6), encoded by blr4119.
- H2O + H+ + dCTP => NH3 + dUTP in the cytosol. dCTP aminohydrolase (EC 3.5.4.13), encoded by bll5009 and blr1106.
- ATP + dUDP <=> ADP + dUTP in the cytosol. ATP:dUDP phosphotransferase (EC 2.7.4.6), encoded by blr4119.
- H2O + dUTP => PPi + 2 H+ + dUMP in the cytosol. dUTP nucleotidohydrolase (EC 3.6.1.19, 3.6.1.23), encoded by bll0758.
- H2O + dUMP => Phosphate + Deoxyuridine in the cytosol. 2'-Deoxyuridine 5'-monophosphate phosphohydrolase (EC 3.1.3.5), encoded by bll2654 or bll4746.
- 5-10-Methylenetetrahydrofolate + dUMP => dTMP + Dihydrofolate in the cytosol. 5,10-Methylenetetrahydrofolate:dUMP C-methyltransferase (EC 2.1.1.45), encoded by bll6512.
- H2O + dTMP => Phosphate + Thymidine in the cytosol. Thymidylate 5'-phosphohydrolase (EC 3.1.3.35, 3.1.3.5), encoded by bll2654.
- Phosphate + Thymidine <=> Thymine + deoxyribose-1-phosphate in the cytosol. thymidine:phosphate deoxy-alpha-D-ribosyltransferase (EC 2.4.2.2, 2.4.2.4), encoded by bll3117.
- ATP + H+ + dTMP <=> ADP + dTDP in the cytosol. ATP:dTMP phosphotransferase (EC 2.7.4.12, 2.7.4.13, 2.7.4.9), encoded by bll7241 and bll4518.
- ATP + dTDP <=> ADP + TTP in the cytosol. ATP:dTDP phosphotransferase (EC 2.7.4.6), encoded by blr4119.
- ATP + H+ + dCMP <=> ADP + dCDP in the cytosol. ATP:dCMP phosphotransferase (EC 2.7.4.14, 2.7.4.25), encoded by blr0739.
- NADPH + H+ + trdox <=> NADP + trdrd in the cytosol. NADPH:oxidized-thioredoxin oxidoreductase (EC 1.6.4.5, 1.8.1.9), encoded by bll5883 and blr7381 and blr1248.
- UDP + trdrd => H2O + dUDP + trdox in the cytosol. 2'-Deoxyuridine 5'-diphosphate:oxidized-thioredoxin 2'-oxidoreductase (EC 1.17.4.1), encoded by bll0006 or bll0007.
- ATP + CDP <=> ADP + CTP in the cytosol. ATP:CDP phosphotransferase (EC 2.7.4.6), encoded by blr4119.
- ATP + NH3 + UTP <=> ADP + Phosphate + CTP + 2 H+ in the cytosol. UTP:ammonia ligase(ADP-forming) (EC 6.3.4.2), encoded by bll4805.
- H2O + CTP + H+ => NH3 + UTP in the cytosol. CTP aminohydrolase (EC 3.5.4.13), encoded by bll5009 and blr1106.
- H2O + ATP + L-Glutamine + UTP => ADP + Phosphate + L-Glutamate + CTP + 2 H+ in the cytosol. UTP:L-glutamine amido-ligase (ADP-forming) (EC 6.3.4.2), encoded by bll4805.
- ATP + UDP <=> ADP + UTP in the cytosol. ATP:UDP phosphotransferase (EC 2.7.4.6), encoded by blr4119.
- H2O + dCMP => Phosphate + Deoxycytidine in the cytosol. 2'-Deoxycytidine 5'-monophosphate phosphohydrolase (EC 3.1.3.-, 3.1.3.5), encoded by bll2654.
- H2O + H+ + Cytosine => NH3 + Uracil in the cytosol. Cytosine aminohydrolase (EC 3.5.4.1), encoded by bll4780 and bll7276 and bll3847 and bll3846.
- Uracil + ribose-5-phosphate => H2O + Pseudouridine 5'-phosphate in the cytosol. uracil hydro-lyase (adding D-ribose 5-phosphate;pseudouridine-5'-phosphate-forming) (EC 3.2.-.-, 4.2.1.70), encoded by (bll0781 and bll8107) or (bll7495 and blr7336 and bll5366).
- Uracil + PRPP => PPi + H+ + UMP in the cytosol. UMP:diphosphate phospho-alpha-D-ribosyltransferase (EC 2.4.2.9), encoded by blr6788 and blr7239.
- H2O + UMP => Phosphate + Uridine in the cytosol. Uridine 5'-monophosphate phosphohydrolase (EC 3.1.3.5), encoded by bll2654.
- ATP + H+ + UMP => ADP + UDP in the cytosol. ATP:UMP phosphotransferase (EC 2.7.4.14, 2.7.4.22, 2.7.4.4), no gene assigned.
- PRPP + Orotate => PPi + H+ + Orotidylic acid in the cytosol. Orotidine-5'-phosphate:diphosphate phospho-alpha-D-ribosyl-transferase (EC 2.4.2.10), encoded by blr8134.
- H+ + Orotidylic acid => CO2 + UMP in the cytosol. orotidine-5'-phosphate carboxy-lyase (UMP-forming) (EC 4.1.1.23), encoded by blr0683.
- H2O + S-Dihydroorotate <=> H+ + N-Carbamoyl-L-aspartate in the cytosol. (S)-Dihydroorotate amidohydrolase (EC 3.5.2.3), encoded by blr5100 and blr2555.
- H2O + CMP => Phosphate + Cytidine in the cytosol. Cytidine-5'-monophosphate phosphohydrolase (EC 3.1.3.5, 3.1.3.91), encoded by bll2654.
- ITP + Cytidine <=> CMP + H+ + IDP in the cytosol. ITP:cytidine 5'-phosphotransferase (EC 2.7.1.48), encoded by blr0739.
- H2O + H+ + 5-Methylcytosine => NH3 + Thymine in the cytosol. 5-Methylcytosine aminohydrolase (EC 3.5.4.1), encoded by bll4780 and bll7276 and bll3847 and bll3846.
- H2O + UppppU => UTP + H+ + UMP in the cytosol. P1,P4-bis(5'-uridyl)-tetraphosphate uridylohydrolase (EC 3.6.1.17), encoded by blr5135.
- H2O + 2 ATP + L-Glutamine + H2CO3 => 2 ADP + Phosphate + L-Glutamate + 2 H+ + Carbamoylphosphate in the cytosol. hydrogen-carbonate:L-glutamine amido-ligase (ADP-forming, carbamate-phosphorylating) (EC 6.3.5.5), encoded by blr7371 and blr7377.
- L-Aspartate + Carbamoylphosphate => Phosphate + H+ + N-Carbamoyl-L-aspartate in the cytosol. Carbamoyl-phosphate:L-aspartate carbamoyltransferase (EC 2.1.3.2), encoded by blr5099.
- H2O + Hydrouracil => H+ + 3-Ureidopropanoate in the cytosol. 5,6-Dihydrouracil amidohydrolase (EC 3.5.2.2), encoded by blr3333 and blr3295 and blr7615.
- H2O + 2 H+ + 3-Ureidopropanoate => CO2 + NH3 + beta-Alanine in the cytosol. N-Carbamoyl-beta-alanine amidohydrolase (EC 3.5.1.6), encoded by bll2919 and blr3323.
- H2O + Dihydrothymine => H+ + 3-Ureidoisobutyrate in the cytosol. 5,6-Dihydrothymine amidohydrolase (EC 3.5.2.2), encoded by blr3333 and blr3295 and blr7615.
- H2O + 2 H+ + 3-Ureidoisobutyrate => CO2 + NH3 + 3-Aminoisobutanoate in the cytosol. 3-Ureidoisobutyrate amidohydrolase (EC 3.5.1.6), encoded by bll2919 and blr3323.

Genes: blr0739, blr4119, bll2919, blr3323, bll2654, blr0683, bll4780, bll7276, bll3847, bll3846, blr8134, blr5100, blr2555, bll3117, bll0781, bll8107, bll7495, blr7336, bll5366, blr6788, blr7239, bll4805, blr5099, blr5135, bll5009, blr1106, blr7371, blr7377, blr3333, blr3295, blr7615, bll0006, bll0007, bll4746, bll0758, bll7241, bll4518, bll5883, blr7381, blr1248, bll6512

Subsystem: Pyrimidine metabolism